Starch and sucrose metabolism in Lactiplantibacillus plantarum
Subsystem of Lactobacillus plantarum strain FlyG10.1.5 (Tjmoutinho/Lactobacillus), a genome-scale metabolic model of Lactiplantibacillus plantarum. It holds 10 reactions and 17 genes.
The model file names no subsystems; reactions are grouped by the subsystem or pathway that their identifiers have in BiGG, VMH, KEGG or MetaCyc, so a group may be only a fragment of its pathway.

- ATP + Glucose-1-phosphate ⇌ PPi + ADPglucose in the cytosol. ATP:alpha-D-glucose-1-phosphate adenylyltransferase (EC 2.7.7.27), encoded by 1590_._607_._peg_._318 and 1590_._607_._peg_._319.
- Phosphate + TRHL ⇌ D-Glucose + beta-D-Glucose 1-phosphate in the cytosol. alpha,alpha-Trehalose:orthophosphate beta-D-glucosyltransferase (EC 2.4.1.64), encoded by 1590_._607_._peg_._1516 or 1590_._607_._peg_._175.
- Phosphate + Maltose ⇌ D-Glucose + beta-D-Glucose 1-phosphate in the cytosol. Maltose:phosphate 1-beta-D-glucosyltransferase (EC 2.4.1.8), encoded by 1590_._607_._peg_._1516 or 1590_._607_._peg_._175.
- H2O + Trehalose 6-phosphate ⇌ D-Glucose + D-glucose-6-phosphate in the cytosol. alpha,alpha-Trehalose-6-phosphate phosphoglucohydrolase (EC 3.2.1.122, 3.2.1.93), encoded by 1590_._607_._peg_._104 or 1590_._607_._peg_._105 or 1590_._607_._peg_._2406.
- H2O + Amylotriose ⇌ D-Glucose + Maltose in the cytosol. Maltodextrin glucosidase (maltotriose) (EC 2.4.1.8, 3.2.1.20), encoded by 1590_._607_._peg_._164 or 1590_._607_._peg_._167 or 1590_._607_._peg_._182.
- H2O + Maltose → 2 D-Glucose in the cytosol. maltose glucohydrolase (EC 3.2.1.20), encoded by (1590_._607_._peg_._164 or 1590_._607_._peg_._167 or 1590_._607_._peg_._182) or (1590_._607_._peg_._2207 or 1590_._607_._peg_._2208) or 1590_._607_._peg_._393.
- beta-D-Glucose 1-phosphate ⇌ beta-D-Glucose 6-phosphate in the cytosol. beta-D-Glucose 1-phosphate 1,6-phosphomutase (EC 5.4.2.6), encoded by (1590_._607_._peg_._282 or 1590_._607_._peg_._312) or (1590_._607_._peg_._282 or 1590_._607_._peg_._312).
- H2O + CELB → 2 beta-D-Glucose in the cytosol. cellobiose glucohydrolase (EC 3.2.1.21), encoded by 1590_._607_._peg_._395.
- H+ + Glucose-1-phosphate + 1,3-Bisphospho-D-glycerate ⇌ 3-Phosphoglycerate + alpha-D-glucose-1,6-biphosphate in the cytosol. 3-phospho-D-glyceroyl-phosphate:alpha-D-glucose-1-phosphate 6-phosphotransferase (EC 2.7.1.106), encoded by 1590_._607_._peg_._2600.
- H2O + CELB → 2 D-Glucose in the cytosol. cellobiose glucohydrolase (EC 3.2.1.21, 3.2.1.74), encoded by 1590_._607_._peg_._395.